Pathway: Biosynthesis of amino acids - Bifidobacterium adolescentis BBMN23
KEGG pathway bado01230
Organism: Bifidobacterium adolescentis BBMN23 (Prokaryotes > Bacteria > Actinomycetota > Bifidobacterium)
Projected from a reference pathway through KEGG orthologs, so not all of it need apply to this organism.
Only part of this genome's gene assignments is listed here.
Class: Pathway map

Valine/isoleucine biosynthesis, pyruvate => valine / 2-oxobutanoate => isoleucine (module M00019, complete in this genome)
(1) Pyruvate => (S)-2-Acetolactate. (S)-2-Acetolactate + CO2 <=> 2 Pyruvate (R00226, EC 2.2.1.6). Catalysed by acetolactate synthase I/II/III large subunit: BBMN23_0248; acetolactate synthase I/III small subunit: BBMN23_0247.
(2) (S)-2-Acetolactate <=> 3-Hydroxy-3-methyl-2-oxobutanoic acid (R05071, EC 1.1.1.86). Catalysed by ketol-acid reductoisomerase: BBMN23_0078, BBMN23_0079.
(3) 3-Hydroxy-3-methyl-2-oxobutanoic acid => (R)-2,3-Dihydroxy-3-methylbutanoate. (R)-2,3-Dihydroxy-3-methylbutanoate + NADP+ <=> 3-Hydroxy-3-methyl-2-oxobutanoic acid + NADPH + H+ (R04440, EC 1.1.1.86). Catalysed by ketol-acid reductoisomerase: BBMN23_0078, BBMN23_0079.
* Alternative to steps 2-3: (S)-2-Acetolactate => (R)-2,3-Dihydroxy-3-methylbutanoate. (R)-2,3-Dihydroxy-3-methylbutanoate + NADP+ <=> (S)-2-Acetolactate + NADPH + H+ (R04439, EC 1.1.1.86). Catalysed by ketol-acid reductoisomerase: BBMN23_0078, BBMN23_0079.
(4) (R)-2,3-Dihydroxy-3-methylbutanoate => 3-Methyl-2-oxobutanoic acid. (R)-2,3-Dihydroxy-3-methylbutanoate <=> 3-Methyl-2-oxobutanoic acid + H2O (R04441, EC 4.2.1.9). Catalysed by dihydroxy-acid dehydratase: BBMN23_0583.
(5) 3-Methyl-2-oxobutanoic acid <=> L-Valine. L-Valine + 2-Oxoglutarate <=> 3-Methyl-2-oxobutanoic acid + L-Glutamate (R01214, EC 2.6.1.42). Catalysed by branched-chain amino acid aminotransferase: BBMN23_0869.
(6) New starting compound: 2-Oxobutanoate => (S)-2-Aceto-2-hydroxybutanoate. Pyruvate + 2-Oxobutanoate <=> (S)-2-Aceto-2-hydroxybutanoate + CO2 (R08648, EC 2.2.1.6). Catalysed by acetolactate synthase I/II/III large subunit: BBMN23_0248; acetolactate synthase I/III small subunit: BBMN23_0247.
(7) (S)-2-Aceto-2-hydroxybutanoate <=> (R)-3-Hydroxy-3-methyl-2-oxopentanoate (R05069, EC 1.1.1.86). Catalysed by ketol-acid reductoisomerase: BBMN23_0078, BBMN23_0079.
(8) (R)-3-Hydroxy-3-methyl-2-oxopentanoate => (R)-2,3-Dihydroxy-3-methylpentanoate. (R)-2,3-Dihydroxy-3-methylpentanoate + NADP+ <=> (R)-3-Hydroxy-3-methyl-2-oxopentanoate + NADPH + H+ (R05068, EC 1.1.1.86). Catalysed by ketol-acid reductoisomerase: BBMN23_0078, BBMN23_0079.
(9) (R)-2,3-Dihydroxy-3-methylpentanoate => (S)-3-Methyl-2-oxopentanoic acid. (R)-2,3-Dihydroxy-3-methylpentanoate <=> (S)-3-Methyl-2-oxopentanoic acid + H2O (R05070, EC 4.2.1.9). Catalysed by dihydroxy-acid dehydratase: BBMN23_0583.
(10) (S)-3-Methyl-2-oxopentanoic acid <=> L-Isoleucine. L-Isoleucine + 2-Oxoglutarate <=> (S)-3-Methyl-2-oxopentanoic acid + L-Glutamate (R02199, EC 2.6.1.42). Catalysed by branched-chain amino acid aminotransferase: BBMN23_0869.

Lysine biosynthesis, succinyl-DAP pathway, aspartate => lysine (module M00016, complete in this genome)
(1) L-Aspartate => 4-Phospho-L-aspartate. ATP + L-Aspartate <=> ADP + 4-Phospho-L-aspartate (R00480, EC 2.7.2.4). Catalysed by aspartate kinase: BBMN23_0159.
(2) 4-Phospho-L-aspartate => L-Aspartate 4-semialdehyde. L-Aspartate 4-semialdehyde + Orthophosphate + NADP+ <=> 4-Phospho-L-aspartate + NADPH + H+ (R02291, EC 1.2.1.11). Catalysed by aspartate-semialdehyde dehydrogenase: BBMN23_0161.
(3) L-Aspartate 4-semialdehyde => (2S,4S)-4-Hydroxy-2,3,4,5-tetrahydrodipicolinate. L-Aspartate 4-semialdehyde + Pyruvate <=> (2S,4S)-4-Hydroxy-2,3,4,5-tetrahydrodipicolinate + H2O (R10147, EC 4.3.3.7). Catalysed by 4-hydroxy-tetrahydrodipicolinate synthase: BBMN23_1417.
(4) (2S,4S)-4-Hydroxy-2,3,4,5-tetrahydrodipicolinate => 2,3,4,5-Tetrahydrodipicolinate. 2,3,4,5-Tetrahydrodipicolinate + NAD+ + H2O <=> (2S,4S)-4-Hydroxy-2,3,4,5-tetrahydrodipicolinate + NADH + H+ (R04198, EC 1.17.1.8). Catalysed by 4-hydroxy-tetrahydrodipicolinate reductase: BBMN23_1423. Alternatively: 2,3,4,5-Tetrahydrodipicolinate + NADP+ + H2O <=> (2S,4S)-4-Hydroxy-2,3,4,5-tetrahydrodipicolinate + NADPH + H+ (R04199, EC 1.17.1.8). Catalysed by 4-hydroxy-tetrahydrodipicolinate reductase: BBMN23_1423.
(5) 2,3,4,5-Tetrahydrodipicolinate => N-Succinyl-2-L-amino-6-oxoheptanedioate. Succinyl-CoA + 2,3,4,5-Tetrahydrodipicolinate + H2O <=> CoA + N-Succinyl-2-L-amino-6-oxoheptanedioate (R04365, EC 2.3.1.117). Catalysed by 2,3,4,5-tetrahydropyridine-2,6-dicarboxylate N-succinyltransferase: BBMN23_0502.
(6) N-Succinyl-2-L-amino-6-oxoheptanedioate => N-Succinyl-LL-2,6-diaminoheptanedioate. N-Succinyl-LL-2,6-diaminoheptanedioate + 2-Oxoglutarate <=> N-Succinyl-2-L-amino-6-oxoheptanedioate + L-Glutamate (R04475, EC 2.6.1.17). Catalysed by acetylornithine/N-succinyldiaminopimelate aminotransferase: BBMN23_1061.
(7) N-Succinyl-LL-2,6-diaminoheptanedioate => LL-2,6-Diaminoheptanedioate. N-Succinyl-LL-2,6-diaminoheptanedioate + H2O <=> Succinate + LL-2,6-Diaminoheptanedioate (R02734, EC 3.5.1.18). Catalysed by succinyl-diaminopimelate desuccinylase: BBMN23_0267.
(8) LL-2,6-Diaminoheptanedioate <=> meso-2,6-Diaminoheptanedioate (R02735, EC 5.1.1.7). Catalysed by diaminopimelate epimerase: BBMN23_1335.
(9) meso-2,6-Diaminoheptanedioate => L-Lysine. meso-2,6-Diaminoheptanedioate <=> L-Lysine + CO2 (R00451, EC 4.1.1.20). Catalysed by diaminopimelate decarboxylase: BBMN23_1525.

Methionine biosynthesis, aspartate => homoserine => methionine (module M00017, complete in this genome)
(1) L-Aspartate => 4-Phospho-L-aspartate. Reaction R00480 (BBMN23_0159), as in step 1 of module M00016.
(2) 4-Phospho-L-aspartate => L-Aspartate 4-semialdehyde. Reaction R02291 (BBMN23_0161), as in step 2 of module M00016.
(3) L-Aspartate 4-semialdehyde => L-Homoserine. L-Homoserine + NAD+ <=> L-Aspartate 4-semialdehyde + NADH + H+ (R01773, EC 1.1.1.3). Catalysed by homoserine dehydrogenase: BBMN23_1524. Alternatively: L-Homoserine + NADP+ <=> L-Aspartate 4-semialdehyde + NADPH + H+ (R01775, EC 1.1.1.3). Catalysed by homoserine dehydrogenase: BBMN23_1524.
(4) L-Homoserine => O-Succinyl-L-homoserine. Succinyl-CoA + L-Homoserine <=> CoA + O-Succinyl-L-homoserine (R01777, EC 2.3.1.46). Catalysed by homoserine O-succinyltransferase/O-acetyltransferase: BBMN23_1542.
(5) O-Succinyl-L-homoserine => L-Cystathionine. O-Succinyl-L-homoserine + L-Cysteine <=> L-Cystathionine + Succinate (R03260, EC 2.5.1.48). Catalysed by cystathionine gamma-synthase: BBMN23_0530.
(6) From the product of step 3: L-Homoserine => O-Phospho-L-homoserine. ATP + L-Homoserine <=> ADP + O-Phospho-L-homoserine (R01771, EC 2.7.1.39). Catalysed by homoserine kinase: BBMN23_1523.
(7) O-Phospho-L-homoserine => L-Cystathionine. Reaction R13363.
(8) L-Cystathionine => L-Homocysteine. L-Cystathionine + H2O <=> L-Homocysteine + Ammonia + Pyruvate (R01286, EC 4.4.1.13). Catalysed by cysteine-S-conjugate beta-lyase: BBMN23_0547; cysteine-S-conjugate beta-lyase: BBMN23_0698, BBMN23_1338.
(9) L-Homocysteine => L-Methionine. 5-Methyltetrahydropteroyltri-L-glutamate + L-Homocysteine <=> Tetrahydropteroyltri-L-glutamate + L-Methionine (R04405, EC 2.1.1.14). Catalysed by 5-methyltetrahydropteroyltriglutamate--homocysteine methyltransferase: BBMN23_0883.

Glycolysis, core module involving three-carbon compounds (module M00002, complete in this genome)
(1) Glycerone phosphate <=> D-Glyceraldehyde 3-phosphate. D-Glyceraldehyde 3-phosphate <=> Glycerone phosphate (R01015, EC 5.3.1.1). Catalysed by triosephosphate isomerase (TIM): BBMN23_0965.
(2) D-Glyceraldehyde 3-phosphate <=> 3-Phospho-D-glyceroyl phosphate. D-Glyceraldehyde 3-phosphate + Orthophosphate + NAD+ <=> 3-Phospho-D-glyceroyl phosphate + NADH + H+ (R01061, EC 1.2.1.12). Catalysed by glyceraldehyde 3-phosphate dehydrogenase (phosphorylating): BBMN23_1223.
(3) 3-Phospho-D-glyceroyl phosphate <=> 3-Phospho-D-glycerate. ATP + 3-Phospho-D-glycerate <=> ADP + 3-Phospho-D-glyceroyl phosphate (R01512, EC 2.7.2.3). Catalysed by phosphoglycerate kinase: BBMN23_0966.
(4) 3-Phospho-D-glycerate <=> 2-Phospho-D-glycerate. 2-Phospho-D-glycerate <=> 3-Phospho-D-glycerate (R01518, EC 5.4.2.11). Catalysed by 2,3-bisphosphoglycerate-dependent phosphoglycerate mutase: BBMN23_0408, BBMN23_1003.
(5) 2-Phospho-D-glycerate <=> Phosphoenolpyruvate. 2-Phospho-D-glycerate <=> Phosphoenolpyruvate + H2O (R00658, EC 4.2.1.11). Catalysed by enolase 1/2/3: BBMN23_0708.
(6) Phosphoenolpyruvate => Pyruvate. ATP + Pyruvate <=> ADP + Phosphoenolpyruvate (R00200, EC 2.7.1.40). Catalysed by pyruvate kinase: BBMN23_0741.

Ornithine biosynthesis, glutamate => ornithine (module M00028, complete in this genome)
(1) L-Glutamate => N-Acetyl-L-glutamate. Acetyl-CoA + L-Glutamate <=> CoA + N-Acetyl-L-glutamate (R00259, EC 2.3.1.1). Catalysed by glutamate N-acetyltransferase / amino-acid N-acetyltransferase: BBMN23_1063.
(2) N-Acetyl-L-glutamate => N-Acetyl-L-glutamate 5-phosphate. ATP + N-Acetyl-L-glutamate <=> ADP + N-Acetyl-L-glutamate 5-phosphate (R02649, EC 2.7.2.8). Catalysed by acetylglutamate kinase: BBMN23_1062.
(3) N-Acetyl-L-glutamate 5-phosphate => N-Acetyl-L-glutamate 5-semialdehyde. N-Acetyl-L-glutamate 5-semialdehyde + Orthophosphate + NADP+ <=> N-Acetyl-L-glutamate 5-phosphate + NADPH + H+ (R03443, EC 1.2.1.38). Catalysed by N-acetyl-gamma-glutamyl-phosphate reductase: BBMN23_1064.
(4) N-Acetyl-L-glutamate 5-semialdehyde => N-Acetylornithine. N-Acetylornithine + 2-Oxoglutarate <=> N-Acetyl-L-glutamate 5-semialdehyde + L-Glutamate (R02283, EC 2.6.1.11). Catalysed by acetylornithine/N-succinyldiaminopimelate aminotransferase: BBMN23_1061.
(5) N-Acetylornithine => L-Ornithine. N-Acetylornithine + L-Glutamate <=> L-Ornithine + N-Acetyl-L-glutamate (R02282, EC 2.3.1.35). Catalysed by glutamate N-acetyltransferase / amino-acid N-acetyltransferase: BBMN23_1063.

Pentose phosphate pathway, non-oxidative phase, fructose-6P => ribose-5P (module M00007, complete in this genome)
(1) D-Fructose 6-phosphate + D-Glyceraldehyde 3-phosphate <=> D-Erythrose 4-phosphate + D-Xylulose 5-phosphate (R01067, EC 2.2.1.1). Catalysed by transketolase: BBMN23_0960.
(2) D-Erythrose 4-phosphate + D-Fructose 6-phosphate <=> Sedoheptulose 7-phosphate + D-Glyceraldehyde 3-phosphate. Sedoheptulose 7-phosphate + D-Glyceraldehyde 3-phosphate <=> D-Erythrose 4-phosphate + D-Fructose 6-phosphate (R08575, EC 2.2.1.2). Catalysed by transaldolase: BBMN23_0961.
(3) Sedoheptulose 7-phosphate + D-Glyceraldehyde 3-phosphate <=> D-Ribose 5-phosphate + D-Xylulose 5-phosphate (R01641, EC 2.2.1.1). Catalysed by transketolase: BBMN23_0960.
(4) D-Xylulose 5-phosphate <=> D-Ribulose 5-phosphate. D-Ribulose 5-phosphate <=> D-Xylulose 5-phosphate (R01529, EC 5.1.3.1). Catalysed by ribulose-phosphate 3-epimerase: BBMN23_0920.
(5) D-Ribulose 5-phosphate <=> D-Ribose 5-phosphate. D-Ribose 5-phosphate <=> D-Ribulose 5-phosphate (R01056, EC 5.3.1.6). Catalysed by ribose 5-phosphate isomerase A: BBMN23_0391.

Serine biosynthesis, glycerate-3P => serine (module M00020, complete in this genome)
(1) 3-Phospho-D-glycerate <=> 3-Phosphonooxypyruvate. 3-Phospho-D-glycerate + NAD+ <=> 3-Phosphonooxypyruvate + NADH + H+ (R01513, EC 1.1.1.95). Catalysed by D-3-phosphoglycerate dehydrogenase / 2-oxoglutarate reductase: BBMN23_1257.
(2) 3-Phosphonooxypyruvate <=> O-Phospho-L-serine. O-Phospho-L-serine + 2-Oxoglutarate <=> 3-Phosphonooxypyruvate + L-Glutamate (R04173, EC 2.6.1.52). Catalysed by phosphoserine aminotransferase: BBMN23_0414.
(3) O-Phospho-L-serine => L-Serine. O-Phospho-L-serine + H2O <=> L-Serine + Orthophosphate (R00582, EC 3.1.3.3). Catalysed by phosphoserine phosphatase: BBMN23_0590.

Citrate cycle, first carbon oxidation, oxaloacetate => 2-oxoglutarate (module M00010, complete in this genome)
(1) Oxaloacetate + Acetyl-CoA => Citrate. Citrate + CoA <=> Acetyl-CoA + H2O + Oxaloacetate (R00351, EC 2.3.3.1). Catalysed by citrate synthase: BBMN23_0500.
(2) Citrate => Isocitrate. Citrate <=> cis-Aconitate + H2O (R01325, EC 4.2.1.3). Catalysed by aconitate hydratase: BBMN23_1194. Then: Isocitrate <=> cis-Aconitate + H2O (R01900, EC 4.2.1.3). Catalysed by aconitate hydratase: BBMN23_1194. Alternatively: Citrate <=> Isocitrate (R01324, EC 4.2.1.3). Catalysed by aconitate hydratase: BBMN23_1194.
(3) Isocitrate => 2-Oxoglutarate. Isocitrate + NADP+ <=> Oxalosuccinate + NADPH + H+ (R01899, EC 1.1.1.42). Catalysed by isocitrate dehydrogenase: BBMN23_0903. Then: Oxalosuccinate <=> 2-Oxoglutarate + CO2 (R00268, EC 1.1.1.42). Catalysed by isocitrate dehydrogenase: BBMN23_0903. Alternatively: Isocitrate + NADP+ <=> 2-Oxoglutarate + CO2 + NADPH + H+ (R00267, EC 1.1.1.42). Catalysed by isocitrate dehydrogenase: BBMN23_0903.

Proline biosynthesis, glutamate => proline (module M00015, complete in this genome)
(1) L-Glutamate => L-Glutamyl 5-phosphate. ATP + L-Glutamate <=> ADP + L-Glutamyl 5-phosphate (R00239, EC 2.7.2.11). Catalysed by glutamate 5-kinase: BBMN23_0272.
(2) L-Glutamyl 5-phosphate => L-Glutamate 5-semialdehyde. L-Glutamate 5-semialdehyde + Orthophosphate + NADP+ <=> L-Glutamyl 5-phosphate + NADPH + H+ (R03313, EC 1.2.1.41). Catalysed by glutamate-5-semialdehyde dehydrogenase: BBMN23_1027.
(3) L-Glutamate 5-semialdehyde => (S)-1-Pyrroline-5-carboxylate. L-Glutamate 5-semialdehyde <=> (S)-1-Pyrroline-5-carboxylate + H2O (R03314). Non-enzymatic.
(4) (S)-1-Pyrroline-5-carboxylate => L-Proline. L-Proline + NADP+ <=> (S)-1-Pyrroline-5-carboxylate + NADPH + H+ (R01251, EC 1.5.1.2). Catalysed by pyrroline-5-carboxylate reductase: BBMN23_0654.

Arginine biosynthesis, ornithine => arginine (module M00844, complete in this genome)
(1) Carbamoyl phosphate + L-Ornithine => L-Citrulline. Carbamoyl phosphate + L-Ornithine <=> Orthophosphate + L-Citrulline (R01398, EC 2.1.3.3). Catalysed by ornithine carbamoyltransferase: BBMN23_1060.
(2) L-Citrulline + L-Aspartate => N-(L-Arginino)succinate. ATP + L-Citrulline + L-Aspartate <=> AMP + Diphosphate + N-(L-Arginino)succinate (R01954, EC 6.3.4.5). Catalysed by argininosuccinate synthase: BBMN23_1058.
(3) N-(L-Arginino)succinate => L-Arginine + Fumarate. N-(L-Arginino)succinate <=> Fumarate + L-Arginine (R01086, EC 4.3.2.1). Catalysed by argininosuccinate lyase: BBMN23_1057.

Histidine biosynthesis, PRPP => histidine (module M00026, partly present)
(1) 5-Phospho-alpha-D-ribose 1-diphosphate => 1-(5-Phospho-D-ribosyl)-ATP. 1-(5-Phospho-D-ribosyl)-ATP + Diphosphate <=> ATP + 5-Phospho-alpha-D-ribose 1-diphosphate (R01071, EC 2.4.2.17). Catalysed by ATP phosphoribosyltransferase: BBMN23_0922.
(2) 1-(5-Phospho-D-ribosyl)-ATP => Phosphoribosyl-AMP. 1-(5-Phospho-D-ribosyl)-ATP + H2O <=> Phosphoribosyl-AMP + Diphosphate (R04035, EC 3.6.1.31). Catalysed by phosphoribosyl-ATP pyrophosphohydrolase: BBMN23_0921.
(3) Phosphoribosyl-AMP => 5-(5-Phospho-D-ribosylaminoformimino)-1-(5-phosphoribosyl)-imidazole-4-carboxamide. Phosphoribosyl-AMP + H2O <=> 5-(5-Phospho-D-ribosylaminoformimino)-1-(5-phosphoribosyl)-imidazole-4-carboxamide (R04037, EC 3.5.4.19). Catalysed by phosphoribosyl-AMP cyclohydrolase: BBMN23_0915.
(4) 5-(5-Phospho-D-ribosylaminoformimino)-1-(5-phosphoribosyl)-imidazole-4-carboxamide <=> N-(5'-Phospho-D-1'-ribulosylformimino)-5-amino-1-(5''-phospho-D-ribosyl)-4-imidazolecarboxamide (R04640, EC 5.3.1.16). Catalysed by phosphoribosyl isomerase A: BBMN23_1277.
(5) N-(5'-Phospho-D-1'-ribulosylformimino)-5-amino-1-(5''-phospho-D-ribosyl)-4-imidazolecarboxamide => D-erythro-1-(Imidazol-4-yl)glycerol 3-phosphate. N-(5'-Phospho-D-1'-ribulosylformimino)-5-amino-1-(5''-phospho-D-ribosyl)-4-imidazolecarboxamide + L-Glutamine <=> D-erythro-1-(Imidazol-4-yl)glycerol 3-phosphate + 1-(5'-Phosphoribosyl)-5-amino-4-imidazolecarboxamide + L-Glutamate (R04558, EC 4.3.2.10). Catalysed by imidazole glycerol-phosphate synthase subunit HisF: BBMN23_0914; imidazole glycerol-phosphate synthase subunit HisH: BBMN23_1278.
(6) D-erythro-1-(Imidazol-4-yl)glycerol 3-phosphate => 3-(Imidazol-4-yl)-2-oxopropyl phosphate. D-erythro-1-(Imidazol-4-yl)glycerol 3-phosphate <=> 3-(Imidazol-4-yl)-2-oxopropyl phosphate + H2O (R03457, EC 4.2.1.19). Catalysed by imidazoleglycerol-phosphate dehydratase: BBMN23_1280.
(7) 3-(Imidazol-4-yl)-2-oxopropyl phosphate => L-Histidinol phosphate. L-Histidinol phosphate + 2-Oxoglutarate <=> 3-(Imidazol-4-yl)-2-oxopropyl phosphate + L-Glutamate (R03243, EC 2.6.1.9). Catalysed by histidinol-phosphate aminotransferase: BBMN23_1281.
(8) L-Histidinol phosphate => L-Histidinol. Reaction R03013.
(9) L-Histidinol => L-Histidinal. L-Histidinol + NAD+ <=> L-Histidinal + NADH + H+ (R03012, EC 1.1.1.23). Catalysed by histidinol dehydrogenase: BBMN23_1282.
(10) L-Histidinal => L-Histidine. L-Histidinal + H2O + NAD+ <=> L-Histidine + NADH + H+ (R01163, EC 1.1.1.23). Catalysed by histidinol dehydrogenase: BBMN23_1282.

Shikimate pathway, phosphoenolpyruvate + erythrose-4P => chorismate (module M00022, partly present)
(1) Phosphoenolpyruvate + D-Erythrose 4-phosphate => 2-Dehydro-3-deoxy-D-arabino-heptonate 7-phosphate. Phosphoenolpyruvate + D-Erythrose 4-phosphate + H2O <=> 2-Dehydro-3-deoxy-D-arabino-heptonate 7-phosphate + Orthophosphate (R01826, EC 2.5.1.54). Catalysed by 3-deoxy-7-phosphoheptulonate synthase: BBMN23_0301, BBMN23_0302.
(2) 2-Dehydro-3-deoxy-D-arabino-heptonate 7-phosphate => 3-Dehydroquinate. 2-Dehydro-3-deoxy-D-arabino-heptonate 7-phosphate <=> 3-Dehydroquinate + Orthophosphate (R03083, EC 4.2.3.4). Catalysed by shikimate kinase / 3-dehydroquinate synthase: BBMN23_0827.
(3) 3-Dehydroquinate => 3-Dehydroshikimate. 3-Dehydroquinate <=> 3-Dehydroshikimate + H2O (R03084, EC 4.2.1.10). Catalysed by 3-dehydroquinate dehydratase II: BBMN23_0828.
(4) 3-Dehydroshikimate => Shikimate. Reaction R02413.
(5) Shikimate => Shikimate 3-phosphate. ATP + Shikimate <=> ADP + Shikimate 3-phosphate (R02412, EC 2.7.1.71). Catalysed by shikimate kinase / 3-dehydroquinate synthase: BBMN23_0827.
(6) Shikimate 3-phosphate => 5-O-(1-Carboxyvinyl)-3-phosphoshikimate. Phosphoenolpyruvate + Shikimate 3-phosphate <=> Orthophosphate + 5-O-(1-Carboxyvinyl)-3-phosphoshikimate (R03460, EC 2.5.1.19). Catalysed by 3-phosphoshikimate 1-carboxyvinyltransferase: BBMN23_0804.
(7) 5-O-(1-Carboxyvinyl)-3-phosphoshikimate => Chorismate. 5-O-(1-Carboxyvinyl)-3-phosphoshikimate <=> Chorismate + Orthophosphate (R01714, EC 4.2.3.5). Catalysed by chorismate synthase: BBMN23_0826.

Phenylalanine biosynthesis, chorismate => phenylpyruvate => phenylalanine (module M00024, partly present)
(1) Chorismate <=> Prephenate (R01715, EC 5.4.99.5). Catalysed by chorismate mutase: BBMN23_1605; chorismate mutase / prephenate dehydratase: BBMN23_1210.
(2) Prephenate => Phenylpyruvate. Prephenate <=> Phenylpyruvate + H2O + CO2 (R01373, EC 4.2.1.51). Catalysed by chorismate mutase / prephenate dehydratase: BBMN23_1210.
(3) Phenylpyruvate => L-Phenylalanine. L-Phenylalanine + 2-Oxoglutarate <=> Phenylpyruvate + L-Glutamate (R00694, EC 2.6.1.1, 2.6.1.9). Catalysed by aspartate aminotransferase: BBMN23_0273; histidinol-phosphate aminotransferase: BBMN23_1281; aspartate aminotransferase: BBMN23_0220.

Tyrosine biosynthesis, chorismate => HPP => tyrosine (module M00025, partly present)
(1) Chorismate => Prephenate. Reaction R01715 (BBMN23_1605, BBMN23_1210), as in step 1 of module M00024.
(2) Prephenate => 3-(4-Hydroxyphenyl)pyruvate. Prephenate + NAD+ <=> 3-(4-Hydroxyphenyl)pyruvate + CO2 + NADH + H+ (R01728, EC 1.3.1.12). Catalysed by prephenate dehydrogenase: BBMN23_1209.
(3) 3-(4-Hydroxyphenyl)pyruvate => L-Tyrosine. L-Tyrosine + 2-Oxoglutarate <=> 3-(4-Hydroxyphenyl)pyruvate + L-Glutamate (R00734, EC 2.6.1.1, 2.6.1.9). Catalysed by aspartate aminotransferase: BBMN23_0273; histidinol-phosphate aminotransferase: BBMN23_1281; aspartate aminotransferase: BBMN23_0220.

Isoleucine biosynthesis, pyruvate => 2-oxobutanoate (module M00535, partly present)
(1) Pyruvate => (R)-2-Methylmalate. Reaction R07399.
(2) (R)-2-Methylmalate => 2-Methylmaleate. (R)-2-Methylmalate <=> 2-Methylmaleate + H2O (R03896, EC 4.2.1.35). Catalysed by 3-isopropylmalate/(R)-2-methylmalate dehydratase large subunit: BBMN23_0205; 3-isopropylmalate/(R)-2-methylmalate dehydratase small subunit: BBMN23_0206.
(3) 2-Methylmaleate => D-erythro-3-Methylmalate. 2-Methylmaleate + H2O <=> D-erythro-3-Methylmalate (R03898, EC 4.2.1.35). Catalysed by 3-isopropylmalate/(R)-2-methylmalate dehydratase large subunit: BBMN23_0205; 3-isopropylmalate/(R)-2-methylmalate dehydratase small subunit: BBMN23_0206.
(4) D-erythro-3-Methylmalate => 2-Oxobutanoate. 2-Oxobutanoate + CO2 + NADH + H+ <=> D-erythro-3-Methylmalate + NAD+ (R00994, EC 1.1.1.85). Catalysed by 3-isopropylmalate dehydrogenase: BBMN23_1459.

Cysteine biosynthesis, methionine => cysteine (module M00609, partly present)
(1) L-Methionine => S-Adenosyl-L-methionine. Orthophosphate + Diphosphate + S-Adenosyl-L-methionine <=> ATP + L-Methionine + H2O (R00177, EC 2.5.1.6). Catalysed by S-adenosylmethionine synthetase: BBMN23_0586.
(2) S-Adenosyl-L-methionine => S-Adenosyl-L-homocysteine. Reaction R10404.
(3) S-Adenosyl-L-homocysteine => S-Ribosyl-L-homocysteine. S-Adenosyl-L-homocysteine + H2O <=> S-Ribosyl-L-homocysteine + Adenine (R00194, EC 3.2.2.9). Catalysed by adenosylhomocysteine nucleosidase: BBMN23_0303.
(4) S-Ribosyl-L-homocysteine => L-Homocysteine. S-Ribosyl-L-homocysteine <=> (S)-4,5-Dihydroxypentane-2,3-dione + L-Homocysteine (R01291, EC 4.4.1.21). Catalysed by S-ribosylhomocysteine lyase: BBMN23_0532.
(5) L-Homocysteine => L-Cystathionine. Reaction R10305.
(6) L-Cystathionine => L-Cysteine. Reaction R01001.

Further reactions
* L-Threonine => 2-Oxobutanoate. L-Threonine <=> 2-Oxobutanoate + Ammonia (R00996, EC 4.3.1.19). Catalysed by threonine dehydratase: BBMN23_1742.
* Chorismate => Anthranilate. Chorismate + Ammonia <=> Anthranilate + Pyruvate + H2O (R00985, EC 4.1.3.27). Catalysed by anthranilate synthase component I: BBMN23_0916.
* Chorismate => Anthranilate. Chorismate + L-Glutamine <=> Anthranilate + Pyruvate + L-Glutamate (R00986, EC 4.1.3.27). Catalysed by anthranilate synthase component I: BBMN23_0916.
* Anthranilate => N-(5-Phospho-D-ribosyl)anthranilate. N-(5-Phospho-D-ribosyl)anthranilate + Diphosphate <=> Anthranilate + 5-Phospho-alpha-D-ribose 1-diphosphate (R01073, EC 2.4.2.18). Catalysed by anthranilate phosphoribosyltransferase: BBMN23_1162.
* N-(5-Phospho-D-ribosyl)anthranilate <=> 1-(2-Carboxyphenylamino)-1-deoxy-D-ribulose 5-phosphate (R03509, EC 5.3.1.24). Catalysed by phosphoribosyl isomerase A: BBMN23_1277.
* Indoleglycerol phosphate => L-Tryptophan. L-Serine + Indoleglycerol phosphate <=> L-Tryptophan + D-Glyceraldehyde 3-phosphate + H2O (R02722, EC 4.2.1.20). Catalysed by tryptophan synthase alpha chain: BBMN23_0918; tryptophan synthase beta chain: BBMN23_0917.
* O-Phospho-L-homoserine => L-Threonine. O-Phospho-L-homoserine + H2O <=> L-Threonine + Orthophosphate (R01466, EC 4.2.3.1). Catalysed by threonine synthase: BBMN23_1030.
* D-Fructose 1,6-bisphosphate <=> D-Glyceraldehyde 3-phosphate. D-Fructose 1,6-bisphosphate <=> Glycerone phosphate + D-Glyceraldehyde 3-phosphate (R01068, EC 4.1.2.13). Catalysed by fructose-bisphosphate aldolase, class II: BBMN23_0057.
* L-Arogenate => L-Phenylalanine. L-Arogenate <=> L-Phenylalanine + H2O + CO2 (R00691, EC 4.2.1.51). Catalysed by chorismate mutase / prephenate dehydratase: BBMN23_1210.
* L-Serine + L-Homocysteine => L-Cystathionine. L-Serine + L-Homocysteine <=> L-Cystathionine + H2O (R01290, EC 4.2.1.22). Catalysed by cystathionine beta-synthase: BBMN23_0529.
* D-Ribose 5-phosphate => 5-Phospho-alpha-D-ribose 1-diphosphate. ATP + D-Ribose 5-phosphate <=> AMP + 5-Phospho-alpha-D-ribose 1-diphosphate (R01049, EC 2.7.6.1). Catalysed by ribose-phosphate pyrophosphokinase: BBMN23_1024, BBMN23_1637.
* 3-Methyl-2-oxobutanoic acid => alpha-Isopropylmalate. alpha-Isopropylmalate + CoA <=> Acetyl-CoA + 3-Methyl-2-oxobutanoic acid + H2O (R01213, EC 2.3.3.13). Catalysed by 2-isopropylmalate synthase: BBMN23_0169.
* alpha-Isopropylmalate => (2R,3S)-3-Isopropylmalate. (2R,3S)-3-Isopropylmalate <=> alpha-Isopropylmalate (R10170, EC 4.2.1.33). Catalysed by 3-isopropylmalate/(R)-2-methylmalate dehydratase large subunit: BBMN23_0205; 3-isopropylmalate/(R)-2-methylmalate dehydratase small subunit: BBMN23_0206.
* (2R,3S)-3-Isopropylmalate => 4-Methyl-2-oxopentanoate. (2R,3S)-3-Isopropylmalate + NAD+ <=> 4-Methyl-2-oxopentanoate + CO2 + NADH + H+ (R10052, EC 1.1.1.85). Catalysed by 3-isopropylmalate dehydrogenase: BBMN23_1459.
* L-Aspartate <=> Oxaloacetate. L-Aspartate + 2-Oxoglutarate <=> Oxaloacetate + L-Glutamate (R00355, EC 2.6.1.1). Catalysed by aspartate aminotransferase: BBMN23_0273; aspartate aminotransferase: BBMN23_0220.
* L-Aspartate => L-Asparagine. ATP + L-Aspartate + L-Glutamine + H2O <=> AMP + Diphosphate + L-Asparagine + L-Glutamate (R00578, EC 6.3.5.4). Catalysed by asparagine synthase (glutamine-hydrolysing): BBMN23_1220.
* L-Glutamate => L-Glutamine. ATP + L-Glutamate + Ammonia <=> ADP + Orthophosphate + L-Glutamine (R00253, EC 6.3.1.2). Catalysed by glutamine synthetase: BBMN23_1082, BBMN23_1276.
* L-Glutamine => L-Glutamate. 2 L-Glutamate + NADP+ <=> L-Glutamine + 2-Oxoglutarate + NADPH + H+ (R00114, EC 1.4.1.13). Catalysed by glutamate synthase (NADPH) large chain: BBMN23_0874; glutamate synthase (NADPH) small chain: BBMN23_0875.
* L-Threonine <=> Glycine. L-Threonine <=> Glycine + Acetaldehyde (R00751, EC 4.1.2.48). Catalysed by threonine aldolase: BBMN23_0571.
* Glycine <=> L-Serine. 5,10-Methylenetetrahydrofolate + Glycine + H2O <=> Tetrahydrofolate + L-Serine (R00945, EC 2.1.2.1). Catalysed by glycine hydroxymethyltransferase: BBMN23_1028.
* L-Serine => Pyruvate. L-Serine <=> Pyruvate + Ammonia (R00220, EC 4.3.1.17, 4.3.1.19). Catalysed by L-serine dehydratase: BBMN23_0713; threonine dehydratase: BBMN23_1742.
* 2-Oxoglutarate <=> L-Glutamate. L-Alanine + 2-Oxoglutarate <=> Pyruvate + L-Glutamate (R00258, EC 2.6.1.2). Catalysed by alanine-synthesizing transaminase: BBMN23_0962, BBMN23_1096.
* (S)-1-Pyrroline-5-carboxylate => L-Proline. L-Proline + NAD+ <=> (S)-1-Pyrroline-5-carboxylate + NADH + H+ (R01248, EC 1.5.1.2). Catalysed by pyrroline-5-carboxylate reductase: BBMN23_0654.
* L-Histidinol => L-Histidine. L-Histidinol + 2 NAD+ + H2O <=> L-Histidine + 2 NADH + 2 H+ (R01158, EC 1.1.1.23). Catalysed by histidinol dehydrogenase: BBMN23_1282.
* L-Leucine <=> 4-Methyl-2-oxopentanoate. L-Leucine + 2-Oxoglutarate <=> 4-Methyl-2-oxopentanoate + L-Glutamate (R01090, EC 2.6.1.42). Catalysed by branched-chain amino acid aminotransferase: BBMN23_0869.

Modules complete in this genome
* Valine/isoleucine biosynthesis, pyruvate => valine / 2-oxobutanoate => isoleucine (M00019)
* Serine biosynthesis, glycerate-3P => serine (M00020)
* Ornithine biosynthesis, glutamate => ornithine (M00028)
* Citrate cycle, first carbon oxidation, oxaloacetate => 2-oxoglutarate (M00010)
* Glycolysis, core module involving three-carbon compounds (M00002)
* PRPP biosynthesis, ribose-5P => PRPP (M00005)
* Pentose phosphate pathway, non-oxidative phase, fructose-6P => ribose-5P (M00007)
* Proline biosynthesis, glutamate => proline (M00015)
* Lysine biosynthesis, succinyl-DAP pathway, aspartate => lysine (M00016)
* Methionine biosynthesis, aspartate => homoserine => methionine (M00017)
* Threonine biosynthesis, aspartate => homoserine => threonine (M00018)
* Isoleucine biosynthesis, threonine => 2-oxobutanoate => isoleucine (M00570)
* Leucine biosynthesis, 2-oxoisovalerate => 2-oxoisocaproate (M00432)
* Arginine biosynthesis, ornithine => arginine (M00844)
